One subsystem of iCN718 strain model 470.3355, a genome-scale metabolic model of Acinetobacter baumannii strain 470.3355: 3 reactions and 4 genes.

1. L-proline transport via ABC system
   ATP C10H12N5O13P3 [cytosol] + H2O [cytosol] + L-Proline [extracellular space] -> ADP C10H12N5O10P2 [cytosol] + H+ [cytosol] + Phosphate [cytosol] + L-Proline [cytosol]
   Genes: ABAYE3090

2. L proline reversible transport via proton symport
   H+ [extracellular space] + L-Proline [extracellular space] -> H+ [cytosol] + L-Proline [cytosol]
   Genes: ABAYE1328 or ABAYE2834

3. Na+/Proline-L symporter
   Sodium [extracellular space] + L-Proline [extracellular space] -> Sodium [cytosol] + L-Proline [cytosol]
   Genes: ABAYE2105

Genes: ABAYE3090, ABAYE1328, ABAYE2834, ABAYE2105

Subsystem: PRO transport